One subsystem of Path2Models BMID000000141925, a genome-scale metabolic model of Caulobacter segnis (strain ATCC 21756 / DSM 7131 / JCM 7823 / NBRC 15250 / LMG 17158 / TK0059): 28 reactions and 28 genes.
The model assigns no subsystems; reactions are grouped by the KEGG pathway of their KEGG reaction, so a group may be only a fragment of its pathway. Arrows are two-way because the pipeline did not curate directions.

1. dihydrofolate:NAD+ oxidoreductase, EC 1.5.1.3
   H(+) + NADH(2-) + folate <=> dihydrofolate(2-) + NAD(+)  (intracellular)
   Genes: Cseg_1294

2. 5,6,7,8-tetrahydrofolate:NAD+ oxidoreductase, EC 1.5.1.3
   H(+) + NADH(2-) + dihydrofolate(2-) <=> (6S)-5,6,7,8-tetrahydrofolate + NAD(+)  (intracellular)
   Genes: Cseg_1294

3. 5,6,7,8-tetrahydrofolate:NAD+ oxidoreductase, EC 1.5.1.3
   2 H(+) + 2 NADH(2-) + folate <=> (6S)-5,6,7,8-tetrahydrofolate + 2 NAD(+)  (intracellular)
   Genes: Cseg_1294

4. 5,6,7,8-tetrahydrofolate:NADP+ oxidoreductase, EC 1.5.1.3
   H(+) + dihydrofolate(2-) + NADPH <=> NADP(+) + (6S)-5,6,7,8-tetrahydrofolate  (intracellular)
   Genes: Cseg_1294 or MetaCyc_GHVG_1316_MONOMER

5. dihydrofolate:NADP+ oxidoreductase, EC 1.5.1.3
   H(+) + NADPH + folate <=> dihydrofolate(2-) + NADP(+)  (intracellular)
   Genes: Cseg_1294

6. 7,8-dihydropteroate:L-glutamate ligase (ADP-forming), EC 6.3.2.12, 6.3.2.17
   H(+) + dihydrofolate(2-) + ADP + phosphate <=> ATP + L-glutamate + 7,8-dihydropteroate  (intracellular)
   Genes: Cseg_0144 or MetaCyc_GHVG_145_MONOMER

7. 2-amino-4-hydroxy-6-hydroxymethyl-7,8-dihydropteridine-diphosphate:4-aminobenzoate 2-amino-4-hydroxydihydropteridine-6-methenyltransferase, EC 2.5.1.15
   2-Amino-4-hydroxy-6-hydroxymethyl-7,8-dihydropteridine diphosphate + 4-aminobenzoate <=> diphosphate(3-) + 7,8-dihydropteroate  (intracellular)
   Genes: Cseg_0695 or MetaCyc_GHVG_706_MONOMER

8. 2-amino-4-hydroxy-6-hydroxymethyl-7,8-dihydropteridine:4-aminobenzoate 2-amino-4-hydroxydihydropteridine-6-methenyltransferase, EC 2.5.1.15
   H2O + 7,8-dihydropteroate <=> 4-aminobenzoate + 2-amino-6-(hydroxymethyl)-7,8-dihydropteridin-4-ol  (intracellular)
   Genes: Cseg_0695

9. ATP:2-amino-4-hydroxy-6-hydroxymethyl-7,8-dihydropteridine 6'-pyrophosphotransferase, EC 2.7.6.3
   H(+) + 2-Amino-4-hydroxy-6-hydroxymethyl-7,8-dihydropteridine diphosphate + AMP <=> ATP + 2-amino-6-(hydroxymethyl)-7,8-dihydropteridin-4-ol  (intracellular)
   Genes: Cseg_2655 or MetaCyc_GHVG_2692_MONOMER

10. 2-amino-4-hydroxy-6-(D-erythro-1,2,3-trihydroxypropyl)-7,8-dihydropteridine glycolaldehyde-lyase, EC 4.1.2.25
   7,8-dihydroneopterin <=> glycolaldehyde + 2-amino-6-(hydroxymethyl)-7,8-dihydropteridin-4-ol  (intracellular)
   Genes: Cseg_0578 or MetaCyc_GHVG_589_MONOMER

11. 4-amino-4-deoxychorismate pyruvate-lyase, EC 4.1.3.38
   H(+) + pyruvate + 4-aminobenzoate <=> 4-amino-4-deoxychorismate(1-)  (intracellular)
   Genes: MetaCyc_GHVG_2336_MONOMER

12. chorismate:L-glutamine aminotransferase, EC 2.6.1.85
   chorismate(2-) + L-glutamine zwitterion <=> 4-amino-4-deoxychorismate(1-) + L-glutamate  (intracellular)
   Genes: Cseg_3450 or MetaCyc_GHVG_392_MONOMER

13. Tetrahydrofolyl-[Glu](n):L-glutamate gamma-ligase (ADP-forming), EC 6.3.2.17
   Tetrahydrofolyl-[Glu](n) + ATP + L-glutamate <=> Tetrahydrofolyl-[Glu](n) + ADP + phosphate  (intracellular)
   Genes: Cseg_0144

14. Tetrahydrofolate:L-glutamate gamma-ligase (ADP-forming), EC 6.3.2.17
   ATP + (6S)-5,6,7,8-tetrahydrofolate + L-glutamate <=> a tetrahydrofolate-glutamate + ADP + phosphate  (intracellular)
   Genes: Cseg_0144

15. GTP 8,9-lyase (cyclic pyranopterin monophosphate-forming), EC 4.1.99.18
   H2O + GTP <=> diphosphate(3-) + cyclic pyranopterin monophosphate hydrate  (intracellular)
   Genes: Cseg_0052 or Cseg_0056

16. R09395
   cyclic pyranopterin monophosphate hydrate + 2 a sulfur acceptor <=> Molybdopterin  (intracellular)
   Genes: Cseg_0053 or Cseg_0054

17. R04638, EC 3.6.1.-, 3.6.1.n4
   H2O + 7,8-dihydroneopterin 3'-triphosphate(4-) <=> H(+) + diphosphate(3-) + 7,8-dihydroneopterin 3'-phosphate(2-)  (intracellular)

18. R04621, EC 3.6.1.-
   phosphate + 7,8-dihydroneopterin <=> 7,8-dihydroneopterin 3'-phosphate(2-) + H2O  (intracellular)

19. 5,6,7,8-tetrahydrofolate:NADP+ oxidoreductase, EC 1.5.1.3
   2 H(+) + 2 NADPH + folate <=> 2 NADP(+) + (6S)-5,6,7,8-tetrahydrofolate  (intracellular)
   Genes: Cseg_1294

20. 7-aminomethyl-7-carbaguanine:NADP+ oxidoreductase, EC 1.7.1.13
   3 H(+) + 7-cyano-7-deazaguanine + 2 NADPH <=> 7-ammoniomethyl-7-deazaguanine + 2 NADP(+)  (intracellular)
   Genes: Cseg_1045 or MetaCyc_GHVG_1059_MONOMER

21. GTP 8,9-hydrolase, EC 3.5.4.16
   H(+) + H2O + GTP <=> Formamidopyrimidine nucleoside triphosphate  (intracellular)
   Genes: Cseg_0523

22. formamidopyrimidine nucleoside triphosphate amidohydrolase, EC 3.5.4.16
   H2O + Formamidopyrimidine nucleoside triphosphate <=> 2 H(+) + formate + triaminopyrimidine triphosphate  (intracellular)
   Genes: Cseg_0523

23. 2,5-Diaminopyrimidine nucleoside triphosphate mutase, EC 3.5.4.16
   H(+) + triaminopyrimidine triphosphate <=> 2,5-Diamino-6-(5'-triphosphoryl-3',4'-trihydroxy-2'-oxopentyl)- amino-4-oxopyrimidine  (intracellular)
   Genes: Cseg_0523

24. 2-Amino-4-hydroxy-6-(erythro-1,2,3-trihydroxypropyl) dihydropteridine triphosphate hydrolase, EC 3.5.4.16
   H(+) + H2O + 7,8-dihydroneopterin 3'-triphosphate(4-) <=> 2,5-Diamino-6-(5'-triphosphoryl-3',4'-trihydroxy-2'-oxopentyl)- amino-4-oxopyrimidine  (intracellular)
   Genes: Cseg_0523

25. 7-carboxy-7-carbaguanine:ammonia ligase (ADP-forming), EC 6.3.4.20
   H(+) + H2O + 7-cyano-7-deazaguanine + ADP + phosphate <=> NH4(+) + ATP + 7-carboxy-7-deazaguanine  (intracellular)
   Genes: Cseg_0799

26. 2-Amino-4-hydroxy-6-(erythro-1,2,3-trihydroxypropyl) dihydropteridine triphosphate phosphohydrolase (alkaline optimum), EC 3.1.3.1
   3 H2O + 7,8-dihydroneopterin 3'-triphosphate(4-) <=> 2 H(+) + 3 phosphate + 7,8-dihydroneopterin  (intracellular)
   Genes: Cseg_0519 or Cseg_1675 or Cseg_2639

27. 2-amino-4-hydroxy-6-(erythro-1,2,3-trihydroxypropyl) dihydropteridine triphosphate lyase, EC 4.2.3.12
   H(+) + triphosphate(4-) + 6-pyruvoyl-5,6,7,8-tetrahydropterin <=> H(+) + 7,8-dihydroneopterin 3'-triphosphate(4-)  (intracellular)
   Genes: Cseg_0801 or Cseg_1880 or MetaCyc_GHVG_814_MONOMER or MetaCyc_GHVG_1910_MONOMER

28. 7,8-dihydroneopterin 3'-triphosphate acetaldehyde-lyase (6-carboxy-5,6,7,8-tetrahydropterin and triphosphate-forming), EC 4.1.2.50
   H(+) + H2O + 7,8-dihydroneopterin 3'-triphosphate(4-) <=> 2 H(+) + 6-carboxy-5,6,7,8-tetrahydropterin + triphosphate(4-) + acetaldehyde  (intracellular)
   Genes: Cseg_0801 or Cseg_1880

Subsystem: Folate biosynthesis